Fatty acid biosynthesis in Campylobacter coli
Subsystem of 195.2559 (emmamglass/ProbioticsAndWomensHealth), a genome-scale metabolic model of Campylobacter coli. It holds 40 reactions and 14 genes.
The model file names no subsystems; reactions are grouped by the subsystem or pathway that their identifiers have in BiGG, VMH, KEGG or MetaCyc, so a group may be only a fragment of its pathway.
Identifiers like dwd:DSCW_59070 are KEGG genes, often of other species, which seem to stand in for this genome's matching genes.

1. (3R)-3-Hydroxypalmitoyl-[acyl-carrier-protein]:NADP+ oxidoreductase, EC 1.1.1.100, 2.3.1.85, 2.3.1.86
   R-3-hydroxypalmitoyl-acyl-carrierprotein- + NADP + 2 H+ <=> 3-oxohexadecanoyl-acp + NADPH  (cytosol)
   Genes: dwd:DSCW_59070 or pmx:PERMA_1399 or ccq:N149_0433 or bpf:BpOF4_13425 or bmq:BMQ_pBM50052 or ccol:BN865_08040c

2. 3-oxoacyl-[acyl-carrier-protein] synthase, EC 2.3.1.179, 2.3.1.180, 2.3.1.41
   Myristoyl-ACP + Malonyl-acyl-carrierprotein- <=> CO2 + 3-oxohexadecanoyl-acp + ACP  (cytosol)
   Genes: ccc:G157_06450

3. FabD, EC 2.3.1.39, 2.3.1.85, 2.3.1.86
   ACP + H+ + Malonyl-CoA <=> CoA + Malonyl-acyl-carrierprotein-  (cytosol)
   Genes: ccc:G157_08110

4. 3-oxo-hexanoyl-[acyl-carrier protein] synthase, EC 2.3.1.179, 2.3.1.180, 2.3.1.41
   Butyryl-ACP + Malonyl-acyl-carrierprotein- <=> CO2 + 3-Oxohexanoyl-[acp] + ACP  (cytosol)
   Genes: ccc:G157_06450

5. 3-Hydroxyhexanoyl-[Acyl-Carrier Protein] Reductase, EC 1.1.1.100, 2.3.1.85, 2.3.1.86
   D-3-Hydroxyhexanoyl-[acp] + NADP <=> 3-Oxohexanoyl-[acp] + NADPH  (cytosol)
   Genes: dwd:DSCW_59070 or pmx:PERMA_1399 or ccq:N149_0433 or bpf:BpOF4_13425 or bmq:BMQ_pBM50052 or ccol:BN865_08040c

6. 3-oxo-decanoyl-[acyl-carrier protein] synthase, EC 2.3.1.179, 2.3.1.180, 2.3.1.41
   Octanoyl-ACP + Malonyl-acyl-carrierprotein- <=> CO2 + 3-oxodecanoyl-acp + ACP  (cytosol)
   Genes: ccc:G157_06450

7. (3R)-3-Hydroxydecanoyl-[acyl-carrier-protein]:NADP+ oxidoreductase, EC 1.1.1.100, 2.3.1.85, 2.3.1.86
   (R)-3-Hydroxydecanoyl-[acyl-carrier protein] + NADP <=> 3-oxodecanoyl-acp + NADPH + H+  (cytosol)
   Genes: dwd:DSCW_59070 or pmx:PERMA_1399 or ccq:N149_0433 or bpf:BpOF4_13425 or bmq:BMQ_pBM50052 or ccol:BN865_08040c

8. Beta-Ketoacyl-Acp Synthetase, EC 2.3.1.179, 2.3.1.180, 2.3.1.41
   Dodecanoyl-ACP + Malonyl-acyl-carrierprotein- <=> CO2 + 3-oxotetradecanoyl-acp + ACP  (cytosol)
   Genes: ccc:G157_06450

9. 3-Oxo-Meristoyl-[Acyl-Carrier Protein] Reductase, EC 1.1.1.100, 2.3.1.85, 2.3.1.86
   HMA + NADP <=> 3-oxotetradecanoyl-acp + NADPH  (cytosol)
   Genes: dwd:DSCW_59070 or pmx:PERMA_1399 or ccq:N149_0433 or bpf:BpOF4_13425 or bmq:BMQ_pBM50052 or ccol:BN865_08040c

10. 3-oxo-octanoyl-[acyl-carrier protein] synthase, EC 2.3.1.179, 2.3.1.180, 2.3.1.41
   Hexanoyl-ACP + H+ + Malonyl-acyl-carrierprotein- <=> CO2 + 3-oxooctanoyl-acp + ACP  (cytosol)
   Genes: ccc:G157_06450

11. (3R)-3-Hydroxyoctanoyl-[acyl-carrier-protein]:NADP+ oxidoreductase, EC 1.1.1.100, 2.3.1.85, 2.3.1.86
   (R)-3-Hydroxyoctanoyl-[acyl-carrier protein] + NADP <=> 3-oxooctanoyl-acp + NADPH + H+  (cytosol)
   Genes: dwd:DSCW_59070 or pmx:PERMA_1399 or ccq:N149_0433 or bpf:BpOF4_13425 or bmq:BMQ_pBM50052 or ccol:BN865_08040c

12. Acetoacetyl-[Acyl-Carrier Protein] Synthase, EC 2.3.1.179, 2.3.1.180, 2.3.1.41
   Acetyl-ACP + Malonyl-acyl-carrierprotein- <=> CO2 + Acetoacetyl-ACP + ACP  (cytosol)
   Genes: ccc:G157_06450

13. (3R)-3-Hydroxybutanoyl-[acyl-carrier protein]:NADP+ oxidoreductase, EC 1.1.1.100, 2.3.1.85, 2.3.1.86
   (R)-3-Hydroxybutanoyl-[acyl-carrier protein] + NADP <=> Acetoacetyl-ACP + NADPH  (cytosol)
   Genes: dwd:DSCW_59070 or pmx:PERMA_1399 or ccq:N149_0433 or bpf:BpOF4_13425 or bmq:BMQ_pBM50052 or ccol:BN865_08040c

14. 3-oxo-dodecanoyl-[acyl-carrier protein] synthase, EC 2.3.1.179, 2.3.1.180, 2.3.1.41
   Decanoyl-ACP + Malonyl-acyl-carrierprotein- <=> CO2 + 3-oxododecanoyl-acp + ACP  (cytosol)
   Genes: ccc:G157_06450

15. 3-Oxo-Dodecanoyl-[Acyl-Carrier Protein] Reductase, EC 1.1.1.100, 2.3.1.85, 2.3.1.86
   D-3-Hydroxydodecanoyl-[acp] + NADP <=> 3-oxododecanoyl-acp + NADPH  (cytosol)
   Genes: dwd:DSCW_59070 or pmx:PERMA_1399 or ccq:N149_0433 or bpf:BpOF4_13425 or bmq:BMQ_pBM50052 or ccol:BN865_08040c

16. 3-Oxoacyl-[Acyl-Carrier-Protein] Synthase Homolog, EC 2.3.1.-, 2.3.1.179, 2.3.1.41
   hexadecanoyl-acp + H+ + Malonyl-acyl-carrierprotein- <=> 3-Oxostearoyl-[acp] + CO2 + ACP  (cytosol)
   Genes: ccc:G157_06450

17. acetyl-CoA:[acyl-carrier-protein] S-acetyltransferase, EC 2.3.1.179, 2.3.1.180, 2.3.1.38
   Acetyl-CoA + ACP <=> CoA + Acetyl-ACP  (cytosol)

18. [Acyl-Carrier-Protein] Acetyltransferase
   CoA + H+ + hexadecanoyl-acp <=> Palmitoyl-CoA + ACP  (cytosol)

19. ACCOACr, EC 6.4.1.2
   ATP + Acetyl-CoA + H2CO3 => ADP + Phosphate + H+ + Malonyl-CoA  (cytosol)
   Genes: ccc:G157_02365 or ccc:G157_02370 or ccc:G157_08050 or ccc:G157_06445

20. Fatty-Acid Synthase, EC 2.3.1.85, 2.3.1.86, 4.2.1.58
   (R)-3-Hydroxyoctanoyl-[acyl-carrier protein] <=> (2E)-Octenoyl-[acp] + H2O  (cytosol)
   Genes: ccc:G157_07380

21. Enoyl-[Acyl-Carrier-Protein] Reductase (Nadph) (N-C8:0), EC 1.3.1.10, 1.3.1.39, 2.3.1.85
   NADPH + H+ + (2E)-Octenoyl-[acp] <=> NADP + Octanoyl-ACP  (cytosol)
   Genes: ccq:N149_1361

22. Trans Oct-2-Enoyl-[Acp] Reductase, EC 1.3.1.9, 2.3.1.86
   NAD + Octanoyl-ACP <=> NADH + H+ + (2E)-Octenoyl-[acp]  (cytosol)
   Genes: ccq:N149_1361

23. Fatty-Acid Synthase, EC 2.3.1.85, 2.3.1.86, 4.2.1.58
   D-3-Hydroxyhexanoyl-[acp] <=> (2E)-Hexenoyl-[acp] + H2O  (cytosol)
   Genes: ccc:G157_07380

24. Enoyl-[Acyl-Carrier-Protein] Reductase (Nadph) (N-C6:0), EC 1.3.1.10, 1.3.1.39, 2.3.1.85
   NADPH + H+ + (2E)-Hexenoyl-[acp] <=> NADP + Hexanoyl-ACP  (cytosol)
   Genes: ccq:N149_1361

25. Trans Hex-2-Enoyl-[Acp]-Reductase, EC 1.3.1.9, 2.3.1.86
   NAD + Hexanoyl-ACP <=> NADH + H+ + (2E)-Hexenoyl-[acp]  (cytosol)
   Genes: ccq:N149_1361

26. Fatty-Acid Synthase, EC 2.3.1.85, 2.3.1.86, 4.2.1.58
   (R)-3-Hydroxydecanoyl-[acyl-carrier protein] <=> (2E)-Decenoyl-[acp] + H2O + H+  (cytosol)
   Genes: ccc:G157_07380

27. 2enoyl-acp reductase (c10:0), EC 1.3.1.9, 2.3.1.86
   NAD + Decanoyl-ACP <=> NADH + 2 H+ + (2E)-Decenoyl-[acp]  (cytosol)
   Genes: ccq:N149_1361

28. Enoyl-[Acyl-Carrier-Protein] Reductase (Nadph) (N-C10:0), EC 1.3.1.10, 2.3.1.85
   NADPH + 2 H+ + (2E)-Decenoyl-[acp] <=> NADP + Decanoyl-ACP  (cytosol)
   Genes: ccq:N149_1361

29. Crotonoyl-[Acyl-Carrier-Protein] Hydratase, EC 4.2.1.58
   (R)-3-Hydroxybutanoyl-[acyl-carrier protein] <=> But-2-enoyl-[acyl-carrier protein] + H2O  (cytosol)
   Genes: ccc:G157_07380

30. 2enoyl-acp reductase (c4:0), EC 1.3.1.9, 2.3.1.86
   NAD + Butyryl-ACP <=> NADH + 2 H+ + But-2-enoyl-[acyl-carrier protein]  (cytosol)
   Genes: ccq:N149_1361

31. Enoyl-[Acyl-Carrier-Protein] Reductase (Nadph) (N-C4:0), EC 1.3.1.10
   NADPH + 2 H+ + But-2-enoyl-[acyl-carrier protein] <=> NADP + Butyryl-ACP  (cytosol)
   Genes: ccq:N149_1361

32. Fatty-Acid Synthase, EC 2.3.1.85, 2.3.1.86, 4.2.1.58
   D-3-Hydroxydodecanoyl-[acp] <=> (2E)-Dodecenoyl-[acp] + H2O  (cytosol)
   Genes: ccc:G157_07380

33. Trans Dodec-2-Enoyl-[Acp] Reductase, EC 1.3.1.9, 2.3.1.86
   NAD + Dodecanoyl-ACP <=> NADH + 2 H+ + (2E)-Dodecenoyl-[acp]  (cytosol)
   Genes: ccq:N149_1361

34. Enoyl-[Acyl-Carrier-Protein] Reductase (Nadph) (N-C12:0), EC 1.3.1.10, 1.3.1.39, 2.3.1.85
   NADPH + 2 H+ + (2E)-Dodecenoyl-[acp] <=> NADP + Dodecanoyl-ACP  (cytosol)
   Genes: ccq:N149_1361

35. Fatty-Acid Synthase, EC 2.3.1.85, 2.3.1.86, 4.2.1.59
   HMA <=> (2E)-Tetradecenoyl-[acp] + H2O  (cytosol)
   Genes: ccc:G157_07380

36. C-acyltransferase(decarboxylating, oxoacyl- and enoyl-reducing), EC 1.3.1.9, 2.3.1.86
   NAD + Myristoyl-ACP <=> NADH + 2 H+ + (2E)-Tetradecenoyl-[acp]  (cytosol)
   Genes: ccq:N149_1361

37. C-acyltransferase(decarboxylating, oxoacyl- and enoyl-reducing and, EC 1.3.1.10, 2.3.1.85
   NADP + Myristoyl-ACP <=> NADPH + 2 H+ + (2E)-Tetradecenoyl-[acp]  (cytosol)
   Genes: ccq:N149_1361

38. Fatty-Acid Synthase, EC 2.3.1.85, 2.3.1.86, 4.2.1.61
   2 H+ + R-3-hydroxypalmitoyl-acyl-carrierprotein- <=> (2E)-Hexadecenoyl-[acp] + H2O  (cytosol)
   Genes: ccc:G157_07380

39. Hexadecanoyl-[Acyl-Carrier Protein:Malonyl-Coa, EC 1.3.1.10, 2.3.1.85
   NADPH + H+ + (2E)-Hexadecenoyl-[acp] <=> NADP + hexadecanoyl-acp  (cytosol)
   Genes: ccq:N149_1361

40. 2enoyl-acp reductase (c16:0), EC 1.3.1.9, 2.3.1.86
   NAD + hexadecanoyl-acp <=> NADH + H+ + (2E)-Hexadecenoyl-[acp]  (cytosol)
   Genes: ccq:N149_1361